One subsystem of Lactobacillus brevis strain G430 (Tjmoutinho/Lactobacillus), a genome-scale metabolic model of Levilactobacillus brevis: 6 reactions and 1 gene.
The model file names no subsystems; reactions are grouped by the subsystem or pathway that their identifiers have in BiGG, VMH, KEGG or MetaCyc, so a group may be only a fragment of its pathway.

1. hydroxycinnamoyl-CoA:anthocyanidin 3,5-diglucoside 5-O-glucoside-6'''-O-hydroxycinnamoyltransferase, EC 2.3.1.153
   4-Coumaroyl-CoA + Pelargonin <-> CoA + Pelargonidin 3-O-beta-D-glucoside 5-O-(6-coumaroyl-beta-D-glucoside)  (cytosol)
   Genes: 1580_._129_._peg_._945

2. hydroxycinnamoyl-CoA:anthocyanidin 3,5-diglucoside 5-O-glucoside-6'''-O-hydroxycinnamoyltransferase, EC 2.3.1.153
   Caffeoyl-CoA + Cyanin <-> CoA + Cyanidin 3-glucoside 5-caffeoylglucoside  (cytosol)
   Genes: 1580_._129_._peg_._945

3. hydroxycinnamoyl-CoA:anthocyanidin 3,5-diglucoside 5-O-glucoside-6'''-O-hydroxycinnamoyltransferase, EC 2.3.1.153
   Caffeoyl-CoA + Delphin <-> CoA + Delphinidin 3-glucoside 5-caffoyl-glucoside  (cytosol)
   Genes: 1580_._129_._peg_._945

4. hydroxycinnamoyl-CoA:anthocyanidin 3,5-diglucoside 5-O-glucoside-6'''-O-hydroxycinnamoyltransferase, EC 2.3.1.153
   4-Coumaroyl-CoA + Delphin <-> CoA + Delphinidin 3-O-beta-D-glucoside 5-O-(6-coumaroyl-beta-D-glucoside)  (cytosol)
   Genes: 1580_._129_._peg_._945

5. hydroxycinnamoyl-CoA:anthocyanidin 3,5-diglucoside 5-O-glucoside-6'''-O-hydroxycinnamoyltransferase, EC 2.3.1.153
   Caffeoyl-CoA + Pelargonin <-> CoA + Pelargonidin 3-glucoside 5-caffeoylglucoside  (cytosol)
   Genes: 1580_._129_._peg_._945

6. hydroxycinnamoyl-CoA:anthocyanidin 3,5-diglucoside 5-O-glucoside-6'''-O-hydroxycinnamoyltransferase, EC 2.3.1.153
   4-Coumaroyl-CoA + Cyanin <-> CoA + Cyanidin 3-O-beta-D-glucoside 5-O-(6-coumaroyl-beta-D-glucoside)  (cytosol)
   Genes: 1580_._129_._peg_._945

Subsystem: Anthocyanin biosynthesis